Ubiquinone and other terpenoid-quinone biosynthesis in Staphylococcus aureus M1076
Subsystem of AGORA2 Staphylococcus aureus M1076, a genome-scale metabolic model of Staphylococcus aureus M1076, version 2.01. It holds 24 reactions and 12 genes.

reaction | equation | compartment | EC | gene rule | PMID
Hydroxybenzoate octaprenyltransferase | 4-hydroxybenzoate + all-trans-Octaprenyl diphosphate -> 3-Octaprenyl-4-hydroxybenzoate + Diphosphate | cytosol | 2.5.1.39 | - | -
Octaprenyl-hydroxybenzoate decarboxylase | 3-Octaprenyl-4-hydroxybenzoate + H+ -> 2-Octaprenylphenol + CO2 | cytosol | 4.1.1.- | - | -
2-Octaprenylphenol hydroxylase (anaerobic) | 2-Octaprenylphenol + 2 ATP + 3 H2O + NAD+ -> 2-Octaprenyl-6-hydroxyphenol + 2 ADP + 3 H+ + NADH + 2 phosphate | cytosol | - | - | -
2-octaprenyl-6-hydroxyphenol methylase | 2-Octaprenyl-6-hydroxyphenol + S-Adenosyl-L-methionine -> 2-Octaprenyl-6-methoxyphenol + S-Adenosyl-L-homocysteine + H+ | cytosol | 2.1.1.222, 2.1.1.64 | - | -
2-octaprenyl-6-methoxyphenol hydroxylase (anaerobic) | 2-Octaprenyl-6-methoxyphenol + 2 ATP + 3 H2O + NAD+ -> 2-Octaprenyl-6-methoxy-1,4-benzoquinol + 2 ADP + 3 H+ + NADH + 2 phosphate | cytosol | 1.14.13.- | - | -
2-Octaprenyl-6-methoxy-benzoquinol methylase | 2-Octaprenyl-6-methoxy-1,4-benzoquinol + S-Adenosyl-L-methionine -> 2-Octaprenyl-3-methyl-6-methoxy- 1,4-benzoquinol + S-Adenosyl-L-homocysteine + H+ | cytosol | 2.1.1.201 | - | -
2-Octaprenyl-3-methyl-6-methoxy-1,4-benzoquinol hydroxylase (anaerobic) | 2-Octaprenyl-3-methyl-6-methoxy- 1,4-benzoquinol + 2 ATP + 3 H2O + NAD+ -> 2-Octaprenyl-3-methyl-5-hydroxy-6-methoxy-1,4-benzoquinol + 2 ADP + 3 H+ + NADH + 2 phosphate | cytosol | 1.14.13.- | - | -
3-Dimethylubiquinonol 3-methyltransferase | 2-Octaprenyl-3-methyl-5-hydroxy-6-methoxy-1,4-benzoquinol + S-Adenosyl-L-methionine -> S-Adenosyl-L-homocysteine + H+ + Ubiquinol-8 | cytosol | 2.1.1.64 | - | -
S-adenosylmethione,2-demthylmenaquinone methyltransferase (menaquinone 7) | S-Adenosyl-L-homocysteine + Menaquinol 7 + NADP+ -> 2-Demethylmenaquinone 7 + S-Adenosyl-L-methionine + NADPH | cytosol | - | - | -
1,4-dihydroxy-2-naphthoate polyprenyltransferase | 2-Demethylmenaquinone 7 + CO2 + NADH + Diphosphate -> 1,4-Dihydroxy-2-naphthoate + all-trans-Heptaprenyl diphosphate + NAD+ | cytosol | 2.5.1.74 | - | -
1,4-dihydroxy-2-naphthoate octaprenyltransferase | 1,4-Dihydroxy-2-naphthoate + all-trans-Octaprenyl diphosphate -> 2-Demethylmenaquinone 8 + CO2 + H+ + Diphosphate | cytosol | - | 1158464.3.531.peg | -
S-adenosylmethione:2-demthylmenaquinone methyltransferase (menaquinone 8) | 2-Demethylmenaquinone 8 + S-Adenosyl-L-methionine <-> S-Adenosyl-L-homocysteine + H+ + Menaquinone 8 | cytosol | - | 1158464.3.961.peg or 1158464.3.2502.peg | -
1,4-dihydroxy-2-naphthoate octaprenyltransferase | 1,4-Dihydroxy-2-naphthoate + H+ + all-trans-Octaprenyl diphosphate -> 2-Demethylmenaquinol 8 + CO2 + Diphosphate | cytosol | 2.5.1.74 | - | -
S-adenosylmethione:2-demthylmenaquinole methyltransferase (menaquinone 8) | 2-Demethylmenaquinol 8 + S-Adenosyl-L-methionine -> S-Adenosyl-L-homocysteine + H+ + Menaquinol 8 | cytosol | 2.1.1.163 | - | -
2 succinyl 6 hydroxy 2 4 cyclohexadiene 1 carboxylate synthase | 2-Oxoglutarate + H+ + Isochorismate <-> 2-Succinyl-6-hydroxy-2,4-cyclohexadiene-1-carboxylate + CO2 + Pyruvate | cytosol | 4.2.99.20, 2.2.1.9 | - | -
O-succinylbenzoate-CoA synthase | 2-Succinyl-6-hydroxy-2,4-cyclohexadiene-1-carboxylate -> H2O + o-Succinylbenzoate | cytosol | 4.2.1.- | 1158464.3.1341.peg | -
o-succinylbenzoate-CoA ligase | ATP + CoA + o-Succinylbenzoate -> AMP + Diphosphate + O-Succinylbenzoyl-CoA | cytosol | 6.2.1.26 | 1158464.3.1342.peg | -
1,4-dihydroxy-2-naphthoyl-CoA synthase | H+ + O-Succinylbenzoyl-CoA -> 1,4-Dihydroxy-2-naphthoyl-CoA + H2O | cytosol | - | U5I_RS06850 | -
1,4-dihydroxy-2-naphthoyl-CoA hydrolase | 1,4-Dihydroxy-2-naphthoyl-CoA + H2O -> CoA + 1,4-Dihydroxy-2-naphthoate + H+ | cytosol | - | 1158464.3.436.peg | -
naphthoate synthase | O-Succinylbenzoyl-CoA -> CoA + 1,4-Dihydroxy-2-naphthoate | cytosol | 4.1.3.36 | 1158464.3.535.peg | -
4-hydroxybenzoate:pyruvate ligase, reversible | 4-hydroxybenzoate + Pyruvate <-> chorismate | cytosol | - | - | -
isochorismate synthase | chorismate <-> Isochorismate | cytosol | 5.4.99.6 | 1158464.3.532.peg | -
2-succinyl-5-enolpyruvyl-6-hydroxy-3-cyclohexene-1-carboxylic-acid synthase | 2-Oxoglutarate + H+ + Isochorismate -> 2-Succinyl-5-enolpyruvyl-6-hydroxy-3-cyclohexene-1-carboxylate + CO2 | cytosol | 2.2.1.9 | 1158464.3.533.peg | -
2-succinyl-6-hydroxy-2,4-cyclohexadiene-1-carboxylate synthase | 2-Succinyl-5-enolpyruvyl-6-hydroxy-3-cyclohexene-1-carboxylate -> 2-Succinyl-6-hydroxy-2,4-cyclohexadiene-1-carboxylate + Pyruvate | cytosol | 4.2.99.20 | 1158464.3.534.peg or 1158464.3.825.peg | -